blankName (saracardoso/Metabolic_Models): Purine metabolism
Organism: Homo sapiens
104 reactions and 138 genes.

reaction | equation | compartment | EC | gene rule | PMID
MAR03998 | ADP + H2O => AMP + H+ + Pi | cytosol | 3.6.1.5, 3.6.1.6 | ENTPD2 or ENTPD1 or ENTPD3 or CANT1 or ENTPD5 or ENTPD8 or ENTPD4 or ENTPD6 | 11278936 Closed in the default model.
MAR04000 | ATP => cAMP + PPi | cytosol | 4.6.1.1, 4.6.1.2 | (GUCY1B1 and GUCY1A1) or GUCY2C or ADCY2 or GUCY2F or ADCY7 or ADCY4 or GUCY2D or ADCY3 or ADCY10 or GUCY1A2 or ADCY8 or NPR2 or ADCY9 or ADCY1 or NPR1 or ADCY5 or ADCY6 | 10966920, 15659711
MAR04014 | cAMP + H2O => AMP + H+ | cytosol | 3.1.4.17 | PDE4A or PDE8A or PDE6C or PDE4C or PDE10A or PDE8B or PDE4D or PDE1A or PDE1B or PDE11A or PDE6A or PDE6B or IL18BP or PDE5A or PDE6H or PDE3B or PDE1C or PDE6D or PDE9A or PDE7B or PDE3A or PDE4B or PDE6G or PDE2A or PDE7A | 10441464, 11368177, 14604994, 17324123, 3007144 Closed in the default model.
MAR04002 | 2 ADP => AMP + ATP | cytosol | 2.7.4.3 | AK2 or AK6 or AK1 or AK7 or AK3 or AK5 or AK9 or AK4 or AK8 or TAF9 | 16798851, 1969292, 211388, 6182143, 6244157 Closed in the default model.
MAR04004 | 2 ADP => AMP + ATP | mitochondria | 2.7.4.3 | AK2 or AK6 or AK1 or AK7 or AK3 or AK5 or AK9 or AK4 or AK8 or TAF9 | 16798851, 1969292, 211388, 6182143, 6244157 Closed in the default model.
MAR04010 | AMP + H2O => adenosine + Pi | cytosol | 3.1.3.5 | ACP3 or NT5C2 or NT5C1A or NT5C3A or NT5C or NT5E or NT5C3B or RBAK or NT5C1B or NT5M or NT5C1B-RDH14 | 1550832 Closed in the default model.
MAR04012 | adenosine + ATP => ADP + AMP + H+ | cytosol | 2.7.1.20, 2.7.1.74 | ADK or DCK | 132087, 3030413, 6315069
MAR04481 | adenosine + H2O => inosine + NH3 | cytosol | 3.5.4.4 | ADA2 or ADA | 15016824
MAR04574 | inosine + Pi <=> hypoxanthine + ribose-1-phosphate | cytosol | 2.4.2.1 | PNP | 2301, 37803
MAR04418 | IMP + PPi <=> hypoxanthine + PRPP | cytosol | 2.4.2.8 | HPRT1 | 16861950
MAR04519 | H2O + hypoxanthine + NAD+ => H+ + NADH + xanthine | cytosol | 1.17.1.4 | XDH | 2713424, 8248161
MAR04646 | H2O + NAD+ + xanthine => H+ + NADH + urate | cytosol | 1.17.1.4 | XDH | 11246119, 12632927
MAR06602 | H2O2 + urate => alloxan + 2 H+ + urea | cytosol | 1.11.1.7 | PRDX6 or EPX or PXDN or PXDNL or LPO | 10600166 Closed in the default model.
MAR06611 | H2O + O2 + urate <=> 5-hydroxyisourate + H2O2 | cytosol | 1.7.3.3 | - | -
MAR06610 | 5-hydroxyisourate + H2O => allantoin + CO2 | cytosol | - | - | 8248161, 11342423
MAR03167: RE2591C | urate => H+ + urate radical | cytosol | 2.5.1.18 | - | 8325534 Closed in the default model.
MAR06605 | H2O + urate radical => hydroxide + urate | cytosol | - | - | 8325534 Closed in the default model.
MAR06606 | ascorbate + urate radical => monodehydroascorbate + urate | cytosol | - | - | 8325534 Closed in the default model.
MAR06607 | H2O + urate radical => hydroxyl radical + urate | cytosol | - | - | - Closed in the default model.
MAR04649 | H2O + O2 + xanthine => H2O2 + urate | cytosol | 1.17.3.2 | XDH | 16087479, 1643670, 16756494, 18600557, 8343533 Closed in the default model.
MAR04663 | Pi + xanthosine <=> ribose-1-phosphate + xanthine | cytosol | 2.4.2.1 | PNP | 2301, 37803
MAR04651 | guanosine + Pi <=> guanine + ribose-1-phosphate | cytosol | 2.4.2.15, 2.4.2.1 | PNP | 2301, 37803
MAR04452 | GMP + PPi <=> guanine + PRPP | cytosol | 2.4.2.8 | HPRT1 | 15178494, 17081813, 7402756
MAR04518 | guanine + H2O => NH3 + xanthine | cytosol | 3.5.4.3 | GDA | 10348987, 14342518, 16742482, 4821397, 4822729, 950009 Closed in the default model.
MAR04664 | PRPP + xanthine => PPi + xanthosine-5-phosphate | cytosol | 2.4.2.22 | HPRT1 | -
MAR04046 | ATP + glutamine + H2O + xanthosine-5-phosphate => AMP + glutamate + GMP + 2 H+ + PPi | cytosol | 6.3.5.2 | GMPS | 3436958, 6260205, 8089153
MAR04020 | ADP + GDP <=> ATP + GMP | cytosol | 2.7.4.8 | GUK1 | 8663313
MAR04419 | GMP + H+ + NADPH => IMP + NADP+ + NH3 | cytosol | 1.7.1.7 | GMPR2 or GMPR | 12009299, 12669231 Closed in the default model.
MAR04038 | FAICAR <=> H2O + IMP | cytosol | 3.5.4.10 | ATIC | 8567683, 9332377
MAR04040 | H2O + IMP + NAD+ => H+ + NADH + xanthosine-5-phosphate | cytosol | 1.1.1.205 | IMPDH1 or IMPDH2 | 4371273
MAR04453 | ATP + NH3 + xanthosine-5-phosphate => AMP + GMP + H+ + PPi | cytosol | 6.3.4.1 | GMPS | 6260205, 6698284, 7559506, 7706277, 8089153
MAR04449 | GMP + H2O => guanosine + Pi | cytosol | 3.1.3.5 | ACP3 or NT5C2 or NT5C1A or NT5C3A or NT5C or NT5E or NT5C3B or RBAK or NT5C1B or NT5M or NT5C1B-RDH14 | 10899995 Closed in the default model.
MAR04705 | H2O + xanthosine-5-phosphate => Pi + xanthosine | cytosol | 3.1.3.5 | ACP3 or NT5C2 or NT5C1A or NT5C3A or NT5C or NT5E or NT5C3B or RBAK or NT5C1B or NT5M or NT5C1B-RDH14 | 11690631, 17405878, 6284244, 7999131
MAR04042 | aspartate + GTP + IMP => adenylosuccinate + GDP + 2 H+ + Pi | cytosol | 6.3.4.4 | ADSS2 or ADSS1 | 1592113
MAR04412 | AMP + fumarate <=> adenylosuccinate | cytosol | 4.3.2.2 | TNRC6B or ADSL | 1872474
MAR04417 | H2O + IMP => inosine + Pi | cytosol | 3.1.3.5 | ACP3 or NT5C2 or NT5C1A or NT5C3A or NT5C or NT5E or NT5C3B or RBAK or NT5C1B or NT5M or NT5C1B-RDH14 | 11690631, 7999131 Closed in the default model.
MAR08975: Insosine Kinase | ATP + inosine => ADP + H+ + IMP | cytosol | - | - | - Closed in the default model.
MAR04603 | 2-deoxy-D-ribose-1-phosphate + guanine <=> deoxyguanosine + Pi | cytosol | 2.4.2.1, 2.4.2.4 | TYMP or PNP | 2301, 37803
MAR04600 | ATP + deoxyguanosine => ADP + dGMP + H+ | cytosol | 2.7.1.113 | DGUOK | 15748706
MAR04602 | dGMP + H2O => deoxyguanosine + Pi | cytosol | 3.1.3.5 | ACP3 or NT5C2 or NT5C1A or NT5C3A or NT5C or NT5E or NT5C3B or RBAK or NT5C1B or NT5M or NT5C1B-RDH14 | 11690631, 17405878, 6284244, 7999131 Closed in the default model.
MAR05353 | ADP + dGDP <=> ATP + dGMP | cytosol | 2.7.4.8 | GUK1 | 164875, 211390, 3024975, 4307347, 5552394
MAR04085 | AMP + PPi <=> adenine + PRPP | cytosol | 2.4.2.7 | APRT | 6778226, 692402
MAR04695 | 2-deoxy-D-ribose-1-phosphate + adenine <=> deoxyadenosine + Pi | cytosol | 2.4.2.1, 2.4.2.4 | TYMP or PNP | 2301, 37803
MAR04694 | deoxyadenosine + H2O => deoxyinosine + NH3 | cytosol | 3.5.4.4 | ADA2 or ADA | 12381379, 4625871, 9388
MAR04709 | 2-deoxy-D-ribose-1-phosphate + hypoxanthine <=> deoxyinosine + Pi | cytosol | 2.4.2.1, 2.4.2.4 | TYMP or PNP | 2301, 37803
MAR09797 | adenine + H2O => hypoxanthine + NH3 | cytosol | - | - | - Closed in the default model.
MAR04520 | H2O + hypoxanthine + O2 => H2O2 + xanthine | cytosol | 1.17.3.2 | XDH | 11993848, 1643670, 3010873, 8343533 Closed in the default model.
MAR04406 | glutamine + H2O + PRPP => 5-phosphoribosylamine + glutamate + PPi | cytosol | 2.4.2.14 | PPAT | 447621, 8380692
MAR04799 | 5-phosphoribosylamine + ATP + glycine => ADP + GAR + H+ + Pi | cytosol | 6.3.4.13 | GART | 8299947
MAR07754: Adenosine Kinase | adenosine + GTP => AMP + GDP + H+ | cytosol | - | - | 16816105, 17403938 Closed in the default model.
MAR07803: Adenosine Kinase | adenosine + dGTP => AMP + dGDP + H+ | cytosol | - | - | 16816105, 17403938 Closed in the default model.
MAR04573 | dGDP + H+ + PEP => dGTP + pyruvate | cytosol | 2.7.1.40 | PKM or PKLR | 1009117, 7154942
MAR04570 | ADP + dGTP => ATP + dGDP | cytosol | 2.7.4.6 | NME1-NME2 or NME3 or NME4 or NME5 or NME7 or NME6 or NME1 or NME2 | 11768308, 2546816, 2832402 Closed in the default model.
MAR04081 | AMP + H2O => adenosine + Pi | extracellular | 3.1.3.5 | ACP3 or NT5C2 or NT5C1A or NT5C3A or NT5C or NT5E or NT5C3B or RBAK or NT5C1B or NT5M or NT5C1B-RDH14 | 1550832 Closed in the default model.
MAR04482 | adenosine + H2O => inosine + NH3 | extracellular | 3.5.4.4 | ADA2 or ADA | 15016824
MAR04082 | AMP + H2O => adenosine + Pi | mitochondria | 3.1.3.5 | ACP3 or NT5C2 or NT5C1A or NT5C3A or NT5C or NT5E or NT5C3B or RBAK or NT5C1B or NT5M or NT5C1B-RDH14 | 1550832 Closed in the default model.
MAR04022 | GTP => cGMP + PPi | cytosol | 4.6.1.1, 4.6.1.2 | (GUCY1B1 and GUCY1A1) or GUCY2C or ADCY2 or GUCY2F or ADCY7 or ADCY4 or GUCY2D or ADCY3 or ADCY10 or GUCY1A2 or ADCY8 or NPR2 or ADCY9 or ADCY1 or NPR1 or ADCY5 or ADCY6 | 11952099
MAR04048 | cGMP + H2O => GMP + H+ | cytosol | 3.1.4.17, 3.1.4.35 | PDE4A or PDE8A or PDE6C or PDE4C or PDE10A or PDE8B or PDE4D or PDE1A or PDE1B or PDE11A or PDE6A or PDE6B or IL18BP or PDE5A or PDE6H or PDE3B or PDE1C or PDE6D or PDE9A or PDE7B or PDE3A or PDE4B or PDE6G or PDE2A or PDE7A | 14604994 Closed in the default model.
MAR04080 | AMP + H2O => IMP + NH3 | cytosol | 3.5.4.17, 3.5.4.6 | AMPD2 or AMPD1 or AMPD3 | 12482028, 7034783 Closed in the default model.
MAR04086 | AMP + PPi <=> adenine + PRPP | extracellular | 2.4.2.7 | APRT | 6778226, 692402
MAR04134 | GDP + H2O => GMP + H+ + Pi | extracellular | 3.6.1.5, 3.6.1.6, 3.6.1.42 | ENTPD2 or ENTPD1 or ENTPD3 or CANT1 or ENTPD5 or ENTPD8 or ENTPD4 or ENTPD6 | 8529670
MAR04450 | GMP + H2O => guanosine + Pi | extracellular | 3.1.3.5 | ACP3 or NT5C2 or NT5C1A or NT5C3A or NT5C or NT5E or NT5C3B or RBAK or NT5C1B or NT5M or NT5C1B-RDH14 | 10899995
MAR04135 | ADP + GDP <=> ATP + GMP | mitochondria | 2.7.4.8 | GUK1 | 8663313
MAR04451 | ADP + GMP + H+ => ATP + guanosine | mitochondria | 2.7.1.73 | - | -
MAR04168 | GTP + H2O => GMP + H+ + PPi | cytosol | 3.6.1.19, 3.6.1.8 | ITPA | 11278832, 4310599
MAR04171 | GDP + H+ + PEP => GTP + pyruvate | cytosol | 2.7.1.40 | PKM or PKLR | 1009117, 7154942
MAR04290 | H2O + ITP => H+ + IDP + Pi | extracellular | 3.6.1.5 | ENTPD1 or ENTPD3 or ENTPD8 | 15652174, 16752921, 17095758 Closed in the default model.
MAR04486 | glucose + ITP => glucose-6-phosphate + H+ + IDP | cytosol | 2.7.1.1 | HKDC1 or HK1 or HK2 or HK3 | 16906315, 7061426, 7150652, 8717435 Closed in the default model.
MAR04488 | fructose + ITP => fructose-6-phosphate + H+ + IDP | cytosol | 2.7.1.1 | HKDC1 or HK1 or HK2 or HK3 | 16906315, 7061426, 7150652, 8717435 Closed in the default model.
MAR04492 | ITP + mannose => H+ + IDP + mannose-6-phosphate | cytosol | 2.7.1.1 | HKDC1 or HK1 or HK2 or HK3 | 16906315, 7061426, 7150652, 8717435 Closed in the default model.
MAR04495 | glucosamine + ITP => glucosamine-6-phosphate + H+ + IDP | cytosol | 2.7.1.1 | HKDC1 or HK1 or HK2 or HK3 | 16906315, 7061426, 7150652, 8717435 Closed in the default model.
MAR04611 | ATP + thioredoxin => dATP + H2O + oxidized thioredoxin | cytosol | 1.17.4.1 | (RRM2B and TXN2 and RRM1 and RRM2) or (RRM2B and TXN and RRM1 and RRM2) | 6121703, 8074691
MAR04487 | dATP + glucose => dADP + glucose-6-phosphate + H+ | cytosol | 2.7.1.1 | HKDC1 or HK1 or HK2 or HK3 | 16906315, 7061426, 7150652, 8717435 Closed in the default model.
MAR04421 | dADP + H+ + PEP => dATP + pyruvate | cytosol | 2.7.1.40 | PKM or PKLR | 1009117, 7154942
MAR04489 | dATP + fructose => dADP + fructose-6-phosphate + H+ | cytosol | 2.7.1.1 | HKDC1 or HK1 or HK2 or HK3 | 16906315, 7061426, 7150652, 8717435 Closed in the default model.
MAR04480 | ADP + dADP => ATP + dAMP | cytosol | 2.7.4.11, 2.7.4.3 | AK2 or ACADVL or AK6 or ACOX3 or AK1 or ACADM or AK7 or AK3 or ACAD8 or AK5 or AK9 or AK4 or AK8 or ACAD9 | 11768308 Closed in the default model.
MAR04632 | dAMP + H2O => deoxyadenosine + Pi | cytosol | 3.1.3.5 | ACP3 or NT5C2 or NT5C1A or NT5C3A or NT5C or NT5E or NT5C3B or RBAK or NT5C1B or NT5M or NT5C1B-RDH14 | 11690631, 17405878, 6284244, 7999131 Closed in the default model.
MAR04493 | dATP + mannose => dADP + H+ + mannose-6-phosphate | cytosol | 2.7.1.1 | HKDC1 or HK1 or HK2 or HK3 | 16906315, 7061426, 7150652, 8717435 Closed in the default model.
MAR04496 | dATP + glucosamine => dADP + glucosamine-6-phosphate + H+ | cytosol | 2.7.1.1 | HKDC1 or HK1 or HK2 or HK3 | 16906315, 7061426, 7150652, 8717435
MAR04044 | ADP + dATP => ATP + dADP | cytosol | 2.7.4.6 | NME1-NME2 or NME3 or NME4 or NME5 or NME7 or NME6 or NME1 or NME2 | 11768308 Closed in the default model.
MAR04612 | ADP + thioredoxin => dADP + H2O + oxidized thioredoxin | cytosol | 1.17.4.1 | (RRM2B and TXN2 and RRM1 and RRM2) or (RRM2B and TXN and RRM1 and RRM2) | 6121703, 8074691
MAR04614 | GTP + thioredoxin => dGTP + H2O + oxidized thioredoxin | cytosol | 1.17.4.1 | (RRM2B and TXN2 and RRM1 and RRM2) or (RRM2B and TXN and RRM1 and RRM2) | 6121703, 8074691
MAR04615 | GDP + thioredoxin => dGDP + H2O + oxidized thioredoxin | cytosol | 1.17.4.1 | (RRM2B and TXN2 and RRM1 and RRM2) or (RRM2B and TXN and RRM1 and RRM2) | 6121703, 8074691
MAR04617 | CTP + thioredoxin => dCTP + H2O + oxidized thioredoxin | cytosol | 1.17.4.1 | (RRM2B and TXN2 and RRM1 and RRM2) or (RRM2B and TXN and RRM1 and RRM2) | 6121703, 8074691
MAR04618 | thioredoxin + UTP => dUTP + H2O + oxidized thioredoxin | cytosol | 1.17.4.1 | (RRM2B and TXN2 and RRM1 and RRM2) or (RRM2B and TXN and RRM1 and RRM2) | 6121703, 8074691
MAR04619 | CDP + thioredoxin => dCDP + H2O + oxidized thioredoxin | cytosol | 1.17.4.1 | (RRM2B and TXN2 and RRM1 and RRM2) or (RRM2B and TXN and RRM1 and RRM2) | 6121703, 8074691
MAR04621 | thioredoxin + UDP => dUDP + H2O + oxidized thioredoxin | cytosol | 1.17.4.1 | (RRM2B and TXN2 and RRM1 and RRM2) or (RRM2B and TXN and RRM1 and RRM2) | 6121703, 8074691
MAR04804 | 5-phosphoribosyl-4-carboxy-5-aminoimidazole + H+ <=> AIR + CO2 | cytosol | 4.1.1.21 | PAICS | 4772278
MAR04808 | ATP + glutamine + H2O + N-formyl-GAR => 5-phosphoribosylformylglycinamidine + ADP + glutamate + H+ + Pi | cytosol | 6.3.5.3 | PFAS | 6722784
MAR04802 | 5-phosphoribosylformylglycinamidine + ATP => ADP + AIR + 2 H+ + Pi | cytosol | 6.3.3.1 | GART | 4084560
MAR04810 | 5-phosphoribosyl-4-carboxy-5-aminoimidazole + aspartate + ATP => ADP + H+ + Pi + SAICAR | cytosol | 6.3.2.6 | PAICS | 17224163
MAR04812 | AICAR + fumarate <=> SAICAR | cytosol | 4.3.2.2 | TNRC6B or ADSL | 1872474
MAR04814 | 10-formyl-THF + AICAR <=> FAICAR + THF | cytosol | 2.1.2.3 | ATIC | 11381136
MAR05301 | GTP + uridine => GDP + H+ + UMP | cytosol | 2.7.1.48 | UCK1 or UCK2 or UCKL1 | -
MAR06603 | H2O2 + urate <=> alloxan + 2 H+ + urea | extracellular | 1.11.1.7 | PRDX6 or EPX or PXDN or PXDNL or LPO | 10600166
MAR07144 | ADP-ribose + H2O => AMP + 2 H+ + ribose-5-phosphate | cytosol | 3.6.1.13, 3.6.1.53 | TRPM2 or NUDT5 or ADPRM or NUDT9 | -
MAR08755 | H2O + hypoxanthine + O2 => H2O2 + xanthine | peroxisome | 1.17.3.2 | XDH | - Closed in the default model.
MAR04648 | H2O + NAD+ + xanthine => H+ + NADH + urate | peroxisome | 1.17.1.4 | XDH | 11246119, 12632927 Closed in the default model.
MAR04650 | H2O + O2 + xanthine => H2O2 + urate | peroxisome | 1.17.3.2 | XDH | 16087479, 1643670, 16756494, 18600557, 8343533 Closed in the default model.
MAR04016 | ADP + GTP => ATP + GDP | cytosol | 2.7.4.6 | NME1-NME2 or NME3 or NME4 or NME5 or NME7 or NME6 or NME1 or NME2 | 11768308 Closed in the default model.
MAR04018 | ADP + GTP => ATP + GDP | mitochondria | 2.7.4.6 | NME1-NME2 or NME3 or NME4 or NME5 or NME7 or NME6 or NME1 or NME2 | 11768308 Closed in the default model.
MAR04291 | ADP + ITP => ATP + IDP | cytosol | 2.7.4.6 | NME1-NME2 or NME3 or NME4 or NME5 or NME7 or NME6 or NME1 or NME2 | 11768308 Closed in the default model.
MAR04420 | ADP + dATP => ATP + dADP | mitochondria | 2.7.4.6 | NME1-NME2 or NME3 or NME4 or NME5 or NME7 or NME6 or NME1 or NME2 | 11768308
MAR04572 | ADP + dGTP => ATP + dGDP | mitochondria | 2.7.4.6 | NME1-NME2 or NME3 or NME4 or NME5 or NME7 or NME6 or NME1 or NME2 | 11768308, 2546816, 2832402